Path2Models BMID000000142184: Glutathione metabolism
Organism: Pseudomonas putida HB3267
14 reactions and 24 genes.
The model assigns no subsystems; reactions are grouped by the KEGG pathway of their KEGG reaction, so a group may be only a fragment of its pathway. Arrows are two-way because the pipeline did not curate directions.

1. D-glucose-6-phosphate:NADP+ 1-oxidoreductase, EC 1.1.1.49
   H(+) + 6-O-phosphono-D-glucono-1,5-lactone + NADPH <-> NADP(+) + beta-D-glucose 6-phosphate(2-)  (intracellular)
   Genes: B479_05390 or B479_17160 or B479_26485
   KEGG R00835, R02736

2. 6-phospho-D-gluconate:NADP+ 2-oxidoreductase (decarboxylating), EC 1.1.1.-, 1.1.1.44
   CO(2) + D-ribulose 5-phosphate(2-) + NADPH <-> 6-phosphonatooxy-D-gluconate + NADP(+)  (intracellular)
   Genes: B479_17165
   KEGG R01528

3. Isocitrate:NADP+ oxidoreductase (decarboxylating), EC 1.1.1.42
   CO(2) + 2-oxoglutarate + NADPH <-> NADP(+) + isocitrate(3-)  (intracellular)
   Genes: B479_17020 or B479_17025
   KEGG R00267

4. glutathione:NADP+ oxidoreductase, EC 1.6.4.2, 1.8.1.7
   H(+) + glutathione disulfide(2-) + NADPH <-> NADP(+) + 2 glutathione  (intracellular)
   Genes: B479_16440
   KEGG R00115

5. glutathione:hydrogen-peroxide oxidoreductase, EC 1.11.1.9
   hydrogen peroxide + 2 glutathione <-> glutathione disulfide(2-) + 2 H2O  (intracellular)
   Genes: B479_04375 or B479_06465 or B479_07305
   KEGG R00274

6. gamma-L-glutamyl-L-cysteine:glycine ligase (ADP-forming), EC 6.3.2.3
   H(+) + glutathione + ADP + phosphate <-> glycine + ATP + L-gamma-glutamyl-L-cysteinate(1-)  (intracellular)
   Genes: B479_24430
   KEGG R00497

7. L-glutamate:L-cysteine gamma-ligase (ADP-forming), EC 6.3.2.2
   H(+) + L-gamma-glutamyl-L-cysteinate(1-) + ADP + phosphate <-> ATP + L-cysteine zwitterion + L-glutamate  (intracellular)
   Genes: B479_01650
   KEGG R00894

8. L-cysteinylglycine dipeptidase, EC 3.4.11.1, 3.4.11.2, 3.4.11.23, 3.4.13.-, 3.4.13.18, 3.4.13.3
   H2O + L-cysteinylglycine <-> glycine + L-cysteine zwitterion  (intracellular)
   Genes: B479_07760 or B479_05195
   KEGG R00899

9. R04951, EC 3.4.11.1, 3.4.11.2, 3.4.11.23, 3.4.13.-
   H2O + R-S-Cysteinylglycine <-> S-alkyl-L-cysteine + glycine  (intracellular)
   Genes: B479_07760 or B479_05195
   KEGG R04951

10. (5-Glutamyl)-peptide:amino-acid 5-glutamyltransferase, EC 2.3.2.2
   H2O + R-S-Glutathione <-> H(+) + R-S-Cysteinylglycine + L-glutamate  (intracellular)
   Genes: B479_15055 or B479_22575
   KEGG R03916

11. glutathione gamma-glutamylaminopeptidase, EC 2.3.2.2, 3.4.11.4, 3.4.19.13
   H2O + glutathione <-> L-cysteinylglycine + L-glutamate  (intracellular)
   Genes: B479_15055 or B479_22575
   KEGG R00494

12. glutathione:L-amino-acid 5-glutamyltransferase, EC 2.3.2.2
   H(+) + an L-amino acid + glutathione <-> 5-L-glutamyl amino acid + L-cysteinylglycine  (intracellular)
   Genes: B479_15055 or B479_22575
   KEGG R01262

13. RX:glutathione R-transferase, EC 2.5.1.18
   hexyl group + R-S-Glutathione <-> glutathione + RX  (intracellular)
   Genes: B479_01295 or B479_07065 or B479_10795 or B479_15960 or B479_17440 or B479_20525 or B479_21860
   KEGG R03522

14. L-ornithine carboxy-lyase (putrescine-forming), EC 4.1.1.17
   H(+) + L-ornithinium(1+) <-> putrescine + CO(2)  (intracellular)
   Genes: B479_04820
   KEGG R00670